Pathway: Taurine and hypotaurine metabolism - Klebsiella sp. MPUS7
KEGG pathway klp00430
Organism: Klebsiella sp. MPUS7 (Prokaryotes > Bacteria > Enterobacteria > Klebsiella)
Projected from a reference pathway through KEGG orthologs, so not all of it need apply to this organism.
Only part of this genome's gene assignments is listed here.
Class: Metabolism > Metabolism of other amino acids

Reactions:
Acetyl-CoA <=> Acetyl phosphate. Acetyl-CoA + Orthophosphate <=> CoA + Acetyl phosphate (R00230, EC 2.3.1.8). Catalysed by putative phosphotransacetylase: pduL (GUC22_23720).
Taurine => Aminoacetaldehyde + Sulfite. Taurine + 2-Oxoglutarate + Oxygen <=> Sulfite + Aminoacetaldehyde + Succinate + CO2 (R05320, EC 1.14.11.17). Catalysed by taurine dioxygenase: tauD (GUC22_21210).

Modules complete in this genome:
Phosphate acetyltransferase-acetate kinase pathway, acetyl-CoA => acetate (M00579)
